One subsystem of Gut microbiome atlas model msp_0015, a genome-scale metabolic model of Roseburia faecis (metagenomic species pangenome msp_0015): 3 reactions.
The model file names no subsystems; reactions are grouped by the subsystem or pathway that their identifiers have in BiGG, VMH, KEGG or MetaCyc, so a group may be only a fragment of its pathway.

1. Acetyl-CoA:orthophosphate acetyltransferase, EC 2.3.1.8
   Phosphate + Acetyl-CoA + H+ <-> CoA + Acetylphosphate  (cytosol)

2. ATP:acetate phosphotransferase, EC 2.7.2.1, 2.7.2.15
   ADP + Acetylphosphate -> ATP + Acetate + H+  (cytosol)

3. Taurine:2-oxoglutarate aminotransferase, EC 2.6.1.55
   2-Oxoglutarate + Taurine <-> L-Glutamate + Sulfoacetaldehyde  (cytosol)

Subsystem: Taurine and hypotaurine metabolism